AGORA2 Escherichia coli P0302293 4: Butanoate metabolism
Organism: Escherichia coli P0302293 4
9 reactions and 8 genes.

1. (S)-3-Hydroxybutanoyl-coa[c] 3-epimerase (3HBCOAE), EC 5.1.2.3
   (S)-3-hydroxybutanoyl-CoA(4-) <=> (R)-3-hydroxybutanoyl-CoA(4-)  (cytosol)
   Genes: ECP03022934_RS00315 or ECP03022934_RS14235

2. Acetyl-CoA:acetoacetyl-CoA transferase, reversible (ACACCTr), EC 2.8.3.8
   Acetoacetyl-CoA + Acetate <=> Acetoacetate + Acetyl-CoA  (cytosol)
   Genes: ECP03022934_RS10210 and ECP03022934_RS10210

3. (R)-3-Hydroxybutanoate:NAD+ oxidoreductase (BDH), EC 1.1.1.30
   (R)-3-hydroxybutyrate + NAD+ <=> Acetoacetate + H+ + NADH  (cytosol)
   Genes: ECP03022934_RS16945

4. Acetyl-CoA:butyrate-CoA transferase, reversible (BUTCTr), EC 2.8.3.8
   Acetate + Butanoyl-CoA <=> Acetyl-CoA + Butyrate  (cytosol)
   Genes: ECP03022934_RS10210 and ECP03022934_RS10210

5. glutaryl-CoA dehydrogenase (GLUTCOADH2), EC 1.3.8.6
   FAD + glutaryl-CoA(5-) + H+ => crotonoyl-CoA(4-) + CO2 + FADH2  (cytosol)

6. acyl-CoA dehydrogenase (butanoyl-CoA) (ACOAD1), EC 1.3.8.1
   crotonoyl-CoA(4-) + H+ + NADH <=> Butanoyl-CoA + NAD+  (cytosol)
   Genes: ECP03022934_RS02655

7. malate decarboxylating oxidoreductase (decarboxylating) (MALDDH), EC 1.1.1.83
   D-Malate + NAD+ => CO2 + NADH + Pyruvate  (cytosol)
   Genes: ECP03022934_RS11165 and ECP03022934_RS11165

8. succinate-semialdehyde dehydrogenase (NAD), reversible (SSALxr), EC 1.2.1.16, 1.2.1.24
   H2O + NAD+ + Succinic semialdehyde <=> 2 H+ + NADH + Succinate  (cytosol)
   Genes: ECP03022934_RS09490

9. succinate-semialdehyde dehydrogenase (NADP), reversible (SSALyr), EC 1.2.1.16
   H2O + NADP+ + Succinic semialdehyde <=> 2 H+ + NADPH + Succinate  (cytosol)
   Genes: ECP03022934_RS16555